Alanine, aspartate and glutamate metabolism in Saccharomyces cerevisiae S288C
Subsystem of Model Exported from COBRA Toolbox (hongzhonglu/yeast_GEM_multi_omics_analysis), a genome-scale metabolic model of Saccharomyces cerevisiae S288C. It holds 9 reactions and 10 genes.

1. 4-aminobutyrate transaminase
   2-oxoglutarate + gamma-aminobutyrate -> L-glutamate + succinic semialdehyde  (cytoplasm)
   Genes: UGA1 [YGR019W]

2. aspartate transaminase
   2-oxoglutarate + L-aspartate <-> L-glutamate + oxaloacetate  (cytoplasm)
   Genes: AAT2 [YLR027C]

3. glutamine synthetase
   ammonium + ATP + L-glutamate -> ADP + H+ + L-glutamine + phosphate  (cytoplasm)
   Genes: GLN1 [YPR035W]

4. asparagine synthase (glutamine-hydrolysing)
   ATP + H2O + L-aspartate + L-glutamine -> AMP + diphosphate + H+ + L-asparagine + L-glutamate  (cytoplasm)
   Genes: ASN2 [YGR124W] or ASN1 [YPR145W]

5. L-Alanine:2-oxoglutarate aminotransferase
   2-oxoglutarate + L-alanine <-> L-glutamate + pyruvate  (cytoplasm)
   Genes: ALT2 [YDR111C]
   Note: added after new annotation (PR #142)

6. succinate-semialdehyde dehydrogenase (NADP)
   H2O + NADP(+) + succinic semialdehyde -> 2 H+ + NADPH + succinate  (cytoplasm)
   Genes: UGA2 [YBR006W]

7. aspartate transaminase
   2-oxoglutarate + L-aspartate <-> L-glutamate + oxaloacetate  (cytoplasm)
   Genes: AAT2 [YLR027C]

8. glutamate dehydrogenase (NADP)
   2-oxoglutarate + ammonium + H+ + NADPH -> H2O + L-glutamate + NADP(+)  (cytoplasm)
   Genes: GDH3 [YAL062W] or GDH1 [YOR375C]

9. L-alanine transaminase
   2-oxoglutarate + L-alanine <-> L-glutamate + pyruvate  (cytoplasm)
   Genes: ALT1 [YLR089C]